# Bacterial chemotaxis - Rhodopseudomonas palustris CGA009
KEGG pathway rpa02030
Organism: Rhodopseudomonas palustris CGA009 (Prokaryotes > Bacteria > Alphaproteobacteria > Rhodopseudomonas)
The steps and any description are KEGG's general ones. This genome's genes are matched to them by orthology.
Class: Cellular Processes > Cell motility

Chemotaxis is the process by which cells sense chemical gradients in their environment and then move towards more favorable conditions. In chemotaxis, events at the receptors control autophosphorylation of the CheA histidine kinase, and the phosphohistidine is the substrate for the response regulator CheY, which catalyzes the transfer of the phosphoryl group to a conserved aspartate. The resulting CheY-P can interact with the switch mechanism in the motor. This interaction causes a change in behavior, such as in direction or speed of rotation of flagella.

## Interactions and regulation (reference wiring, genes placed by orthology)
* TX73_000730 [cheA]/TX73_008360 [cheA]/TX73_008615 [cheA] activates TX73_000735 [cheY] group (TX73_000735 [cheY], TX73_006030 [cheY], TX73_008370 [cheY], TX73_008605 [cheY]) and TX73_000705 [cheB]/TX73_008375 [cheB]/TX73_017150 [cheBR] by phosphorylation.
* TX73_000705 [cheB]/TX73_008375 [cheB]/TX73_017150 [cheBR] activates and inhibits TX73_000715 [mcp] group (TX73_000715 [mcp], TX73_001210 [mcp], TX73_002240 [mcp], TX73_004410 [mcp], TX73_008425 [mcp], TX73_009370 [mcp], TX73_012815 [mcp], TX73_016475 [mcp], TX73_018380 [mcp], TX73_018645 [mcp], TX73_019420 [mcp], TX73_021780 [mcp], TX73_022295 [mcp], TX73_022315 [mcp], TX73_022320 [mcp], TX73_022340 [mcp], TX73_023095 [mcp], TX73_023265 [mcp], TX73_024085 [mcp], TX73_024090 [mcp], TX73_024240 [mcp], TX73_024345 [mcp], TX73_024375 [mcp]) and TX73_008610 [aer] by demethylation.
* TX73_008610 [aer] activates the complex of TX73_000720 [cheW] group (TX73_000720 [cheW], TX73_000725 [cheW], TX73_008365 [cheW], TX73_008620 [cheW]) + TX73_000730 [cheA]/TX73_008360 [cheA]/TX73_008615 [cheA].
* TX73_000715 [mcp] group activates the complex of TX73_000720 [cheW] group + TX73_000730 [cheA]/TX73_008360 [cheA]/TX73_008615 [cheA].
* TX73_000735 [cheY] group acts indirectly on the complex of fliN/TX73_016385 [fliN] + fliM + fliG.
* The complex of fliN/TX73_016385 [fliN] + fliM + fliG acts indirectly on the complex of TX73_010355 [motA] + TX73_010360 [motB]/TX73_015015 [motB].
* TX73_000710 [cheR] group (TX73_000710 [cheR], TX73_008380 [cheR], TX73_008625 [cheR], TX73_017150 [cheBR]) activates and inhibits TX73_000715 [mcp] group and TX73_008610 [aer] by methylation.
* TX73_005875 [cheZ] inhibits TX73_000735 [cheY] group by dephosphorylation.
* fliN/TX73_016385 [fliN] inhibits TX73_000735 [cheY] group by dephosphorylation.

## Genes
* TX73_000715: methyl-accepting chemotaxis protein [K03406]
* TX73_001210: methyl-accepting chemotaxis protein [K03406]
* TX73_002240: PAS domain-containing methyl-accepting chemotaxis protein [K03406]
* TX73_004410: methyl-accepting chemotaxis protein [K03406]
* TX73_008425: methyl-accepting chemotaxis protein [K03406]
* TX73_009370: methyl-accepting chemotaxis protein [K03406]
* TX73_012815: methyl-accepting chemotaxis protein [K03406]
* TX73_016475: methyl-accepting chemotaxis protein [K03406]
* TX73_018380: methyl-accepting chemotaxis protein [K03406]
* TX73_018645: HAMP domain-containing methyl-accepting chemotaxis protein [K03406]
* TX73_019420: methyl-accepting chemotaxis protein [K03406]
* TX73_021780: methyl-accepting chemotaxis protein [K03406]
* TX73_022295: methyl-accepting chemotaxis protein [K03406]
* TX73_022315: methyl-accepting chemotaxis protein [K03406]
* TX73_022320: methyl-accepting chemotaxis protein [K03406]
* TX73_022340: methyl-accepting chemotaxis protein [K03406]
* TX73_023095: cache domain-containing protein [K03406]
* TX73_023265: methyl-accepting chemotaxis protein [K03406]
* TX73_024085: methyl-accepting chemotaxis protein [K03406]
* TX73_024090: methyl-accepting chemotaxis protein [K03406]
* TX73_024240: HAMP domain-containing methyl-accepting chemotaxis protein [K03406]
* TX73_024345: HAMP domain-containing methyl-accepting chemotaxis protein [K03406]
* TX73_024375: methyl-accepting chemotaxis protein [K03406]
* TX73_008610: methyl-accepting chemotaxis protein [K03776]
* TX73_000730: chemotaxis protein CheA [K03407; EC 2.7.13.3]
* TX73_008360: hybrid sensor histidine kinase/response regulator [K03407; EC 2.7.13.3]
* TX73_008615: hybrid sensor histidine kinase/response regulator [K03407; EC 2.7.13.3]
* TX73_000720: chemotaxis protein CheW [K03408]
* TX73_000725: chemotaxis protein CheW [K03408]
* TX73_008365: chemotaxis protein CheW [K03408]
* TX73_008620: chemotaxis protein CheW [K03408]
* TX73_000735: response regulator [K03413]
* TX73_006030: response regulator [K03413]
* TX73_008370: response regulator [K03413]
* TX73_008605: response regulator [K03413]
* TX73_005875: protein phosphatase CheZ [K03414]
* TX73_000705: chemotaxis response regulator protein-glutamate methylesterase [K03412; EC 3.1.1.61, 3.5.1.44]
* TX73_008375: chemotaxis response regulator protein-glutamate methylesterase [K03412; EC 3.1.1.61, 3.5.1.44]
* TX73_017150: chemotaxis protein CheB [K13924; EC 2.1.1.80, 3.1.1.61]
* TX73_000710: methyltransferase domain-containing protein [K00575; EC 2.1.1.80]
* TX73_008380: protein-glutamate O-methyltransferase CheR [K00575; EC 2.1.1.80]
* TX73_008625: protein-glutamate O-methyltransferase CheR [K00575; EC 2.1.1.80]
* fliG (TX73_006495): flagellar motor switch protein FliG [K02410]
* fliM (TX73_020205): flagellar motor switch protein FliM [K02416]
* fliN (TX73_006505): flagellar motor switch protein FliN [K02417]
* TX73_016385: FliM/FliN family flagellar motor switch protein [K02417]
* TX73_010355: MotA/TolQ/ExbB proton channel family protein [K02556]
* TX73_010360: flagellar motor protein MotB [K02557]
* TX73_015015: flagellar motor protein MotB [K02557]
